One subsystem of NT5001 (franciscozorrilla/melanie_screen_GEMs), a genome-scale metabolic model of an organism or community that the file does not name: 7 reactions and 12 genes.
The model file names no subsystems; reactions are grouped by the subsystem or pathway that their identifiers have in BiGG, VMH, KEGG or MetaCyc, so a group may be only a fragment of its pathway.

1. Glutaminase, EC 6.3.5.5
   L-Glutamine + H2O => L-Glutamate + Ammonium  (periplasm)
   Genes: NZ_AP025240_1_2793 or NZ_AP025240_1_4049

2. Glutamine synthetase, EC 6.3.1.2
   ATP + L-Glutamate + Ammonium => ADP + L-Glutamine + H+ + Phosphate  (cytosol)
   Genes: NZ_AP025240_1_3504 or NZ_AP025240_1_3544

3. Glutaminase, EC 6.3.5.5
   L-Glutamine + H2O => L-Glutamate + Ammonium  (cytosol)
   Genes: NZ_AP025240_1_1546 or NZ_AP025240_1_2134 or NZ_AP025240_1_2793 or NZ_AP025240_1_3864

4. Glutamate Decarboxylase, EC 4.1.1.15
   L-Glutamate + H+ => 4-Aminobutanoate + CO2  (cytosol)
   Genes: NZ_AP025240_1_3863

5. Glutamate dehydrogenase  NAD, EC 1.4.1.4
   L-Glutamate + H2O + NAD+ => 2-Oxoglutarate + H+ + NADH + Ammonium  (cytosol)
   Genes: NZ_AP025240_1_245

6. Glutamate dehydrogenase (NADP), EC 1.4.1.4
   L-Glutamate + H2O + NADP+ <=> 2-Oxoglutarate + H+ + NADPH + Ammonium  (cytosol)
   Genes: NZ_AP025240_1_245 or NZ_AP025240_1_252

7. Glutamate synthase (NADPH), EC 1.4.1.13
   2-Oxoglutarate + L-Glutamine + H+ + NADPH => 2 L-Glutamate + NADP+  (cytosol)
   Genes: NZ_AP025240_1_3987 or (NZ_AP025240_1_3987 and NZ_AP025240_1_3988)

Genes: NZ_AP025240_1_3504, NZ_AP025240_1_3544, NZ_AP025240_1_3863, NZ_AP025240_1_245, NZ_AP025240_1_252, NZ_AP025240_1_1546, NZ_AP025240_1_2134, NZ_AP025240_1_2793, NZ_AP025240_1_3864, NZ_AP025240_1_4049, NZ_AP025240_1_3987, NZ_AP025240_1_3988

Subsystem: Glutamate metabolism